Finegoldia magna ATCC 29328 (cgj-tang/MAMBO_MCMC_run): Transport, extracellular
Organism: Finegoldia magna ATCC 29328
62 reactions and 31 genes.
The model file names no subsystems; reactions are grouped by the subsystem or pathway that their identifiers have in BiGG, VMH, KEGG or MetaCyc, so a group may be only a fragment of its pathway.

1. 2-Demethylmenaquinone 8 uptake via ABC transporter
   2-Demethylmenaquinone 8 [extracellular] + ATP [cytosol] + Water [cytosol] → 2-Demethylmenaquinone 8 [cytosol] + ADP [cytosol] + proton [cytosol] + hydrogenphosphate [cytosol]

2. 2-Oxobutanoate transport via proton symport, reversible
   2-Oxobutanoate [extracellular] + proton [extracellular] ⇌ 2-Oxobutanoate [cytosol] + proton [cytosol]

3. 4-aminobenzoic acid transport via proton symport
   4-Aminobenzoate [extracellular] + proton [extracellular] → 4-Aminobenzoate [cytosol] + proton [cytosol]

4. 4-Hydroxybenzoate transport via proton symport
   4-hydroxybenzoate [extracellular] + proton [extracellular] ⇌ 4-hydroxybenzoate [cytosol] + proton [cytosol]

5. acetaldehyde reversible transport
   acetaldehyde [extracellular] ⇌ acetaldehyde [cytosol]

6. acetate transporter
   acetate [extracellular] ⇌ acetate [cytosol]

7. L-alanyl-L-aspartate transport via ABC system
   L-alanyl-L-aspartate [extracellular] + ATP [cytosol] + Water [cytosol] → ADP [cytosol] + L-alanyl-L-aspartate [cytosol] + proton [cytosol] + hydrogenphosphate [cytosol]
   Genes: g.927.peg.575 or g.927.peg.64 or g.927.peg.1099 or g.927.peg.120 or g.927.peg.1667 or g.927.peg.821 or g.927.peg.1128 or g.927.peg.936 or g.927.peg.1134 or g.927.peg.570 or g.927.peg.262

8. L-alanyl-L-glutamine transport via ABC system
   L-alanyl-L-glutamine [extracellular] + ATP [cytosol] + Water [cytosol] → ADP [cytosol] + L-alanyl-L-glutamine [cytosol] + proton [cytosol] + hydrogenphosphate [cytosol]
   Genes: g.927.peg.1099 or g.927.peg.575 or g.927.peg.64 or g.927.peg.821 or g.927.peg.1667 or g.927.peg.120 or g.927.peg.936 or g.927.peg.1128 or g.927.peg.570 or g.927.peg.262 or g.927.peg.1134

9. L-alanyl-L-glutamate transport via ABC system
   L-alanyl-L-glutamate [extracellular] + ATP [cytosol] + Water [cytosol] → ADP [cytosol] + L-alanyl-L-glutamate [cytosol] + proton [cytosol] + hydrogenphosphate [cytosol]
   Genes: g.927.peg.64 or g.927.peg.575 or g.927.peg.1099 or g.927.peg.120 or g.927.peg.821 or g.927.peg.1667 or g.927.peg.936 or g.927.peg.1128 or g.927.peg.1134 or g.927.peg.262 or g.927.peg.570

10. L-alanylglycine transport via ABC system
   L-alanylglycine [extracellular] + ATP [cytosol] + Water [cytosol] → ADP [cytosol] + L-alanylglycine [cytosol] + proton [cytosol] + hydrogenphosphate [cytosol]
   Genes: g.927.peg.1099 or g.927.peg.575 or g.927.peg.64 or g.927.peg.821 or g.927.peg.1667 or g.927.peg.120 or g.927.peg.1128 or g.927.peg.936 or g.927.peg.1134 or g.927.peg.570 or g.927.peg.262

11. L-alanyl-L-histidine transport via ABC system
   L-alanyl-L-histidine [extracellular] + ATP [cytosol] + Water [cytosol] → ADP [cytosol] + L-alanyl-L-histidine [cytosol] + proton [cytosol] + hydrogenphosphate [cytosol]
   Genes: g.927.peg.64 or g.927.peg.575 or g.927.peg.1099 or g.927.peg.120 or g.927.peg.821 or g.927.peg.1667 or g.927.peg.936 or g.927.peg.1128 or g.927.peg.570 or g.927.peg.262 or g.927.peg.1134

12. L-alanyl-L-leucine transport via ABC system
   L-alanyl-L-leucine [extracellular] + ATP [cytosol] + Water [cytosol] → ADP [cytosol] + L-alanyl-L-leucine [cytosol] + proton [cytosol] + hydrogenphosphate [cytosol]
   Genes: g.927.peg.1099 or g.927.peg.64 or g.927.peg.575 or g.927.peg.1667 or g.927.peg.821 or g.927.peg.120 or g.927.peg.936 or g.927.peg.1128 or g.927.peg.262 or g.927.peg.570 or g.927.peg.1134

13. L-alanyl-L-threonine transport via ABC system
   L-alanyl-L-threonine [extracellular] + ATP [cytosol] + Water [cytosol] → ADP [cytosol] + L-alanyl-L-threonine [cytosol] + proton [cytosol] + hydrogenphosphate [cytosol]
   Genes: g.927.peg.575 or g.927.peg.64 or g.927.peg.1099 or g.927.peg.120 or g.927.peg.821 or g.927.peg.1667 or g.927.peg.936 or g.927.peg.1128 or g.927.peg.1134 or g.927.peg.570 or g.927.peg.262

14. L-alanine reversible transport via proton symport
   L-alanine [extracellular] + proton [extracellular] ⇌ L-alanine [cytosol] + proton [cytosol]

15. L arginine transport in via proton symport
   L-argininium(1+) [extracellular] + proton [extracellular] → L-argininium(1+) [cytosol] + proton [cytosol]
   Genes: Unknown

16. Biotin transport via ABC system
   ATP [cytosol] + Biotin [extracellular] + Water [cytosol] → ADP [cytosol] + Biotin [cytosol] + proton [cytosol] + hydrogenphosphate [cytosol]
   Genes: g.927.peg.467

17. Butyrate transport via proton symport, reversible
   butyrate [extracellular] + proton [extracellular] ⇌ butyrate [cytosol] + proton [cytosol]

18. Calcium transport via proton antiport, irreversible
   calcium(2+) [extracellular] + proton [cytosol] → calcium(2+) [cytosol] + proton [extracellular]
   Genes: Unknown

19. L-cysteinylglycine transport via ABC system
   ATP [cytosol] + L-cysteinylglycine [extracellular] + Water [cytosol] → ADP [cytosol] + L-cysteinylglycine [cytosol] + proton [cytosol] + hydrogenphosphate [cytosol]
   Genes: g.927.peg.64 or g.927.peg.575 or g.927.peg.1099 or g.927.peg.821 or g.927.peg.1667 or g.927.peg.120 or g.927.peg.1128 or g.927.peg.936 or g.927.peg.1134 or g.927.peg.262 or g.927.peg.570

20. CO2 transporter via diffusion
   carbon dioxide [extracellular] ⇌ carbon dioxide [cytosol]
   Genes: Unknown

21. L-cysteine reversible transport via proton symport
   L-cysteine [extracellular] + proton [extracellular] ⇌ L-cysteine [cytosol] + proton [cytosol]

22. M-diaminopimelic acid ABC transport
   meso-2,6-Diaminoheptanedioate [extracellular] + ATP [cytosol] + Water [cytosol] → meso-2,6-Diaminoheptanedioate [cytosol] + ADP [cytosol] + proton [cytosol] + hydrogenphosphate [cytosol]
   Genes: Unknown

23. deoxycytidine transport in via proton symport reversible
   Deoxycytidine [extracellular] + proton [extracellular] ⇌ Deoxycytidine [cytosol] + proton [cytosol]

24. ethanol reversible transport, EC 2.8.2.4
   ethanol [extracellular] ⇌ ethanol [cytosol]

25. formate transport in via proton symport
   Formate [extracellular] + proton [extracellular] ⇌ Formate [cytosol] + proton [cytosol]
   Genes: g.927.peg.1332

26. Glycoaldehydye reversible transport
   glycolaldehyde [extracellular] ⇌ glycolaldehyde [cytosol]

27. L-glutamine reversible transport via proton symport
   L-glutamine [extracellular] + proton [extracellular] ⇌ L-glutamine [cytosol] + proton [cytosol]

28. Na+/glutamate symport (reversible)
   L-glutamate(1-) [extracellular] + Sodium [extracellular] ⇌ L-glutamate(1-) [cytosol] + Sodium [cytosol]
   Genes: g.927.peg.226 or g.927.peg.1290

29. Glycyl-L-asparagine transport via ABC system
   ATP [cytosol] + Glycyl-L-asparagine [extracellular] + Water [cytosol] → ADP [cytosol] + Glycyl-L-asparagine [cytosol] + proton [cytosol] + hydrogenphosphate [cytosol]
   Genes: g.927.peg.64 or g.927.peg.575 or g.927.peg.1099 or g.927.peg.1667 or g.927.peg.821 or g.927.peg.120 or g.927.peg.936 or g.927.peg.1128 or g.927.peg.1134 or g.927.peg.262 or g.927.peg.570

30. Glycyl-L-aspartate transport via ABC system
   ATP [cytosol] + Glycyl-L-aspartate [extracellular] + Water [cytosol] → ADP [cytosol] + Glycyl-L-aspartate [cytosol] + proton [cytosol] + hydrogenphosphate [cytosol]
   Genes: g.927.peg.1099 or g.927.peg.575 or g.927.peg.64 or g.927.peg.120 or g.927.peg.1667 or g.927.peg.821 or g.927.peg.1128 or g.927.peg.936 or g.927.peg.262 or g.927.peg.570 or g.927.peg.1134

31. glycerol transport via channel, EC 1.1.3.15
   Glycerol [cytosol] ⇌ Glycerol [extracellular]
   Genes: g.927.peg.1047

32. Glycyl-L-glutamine transport via ABC system
   ATP [cytosol] + Glycyl-L-glutamine [extracellular] + Water [cytosol] → ADP [cytosol] + Glycyl-L-glutamine [cytosol] + proton [cytosol] + hydrogenphosphate [cytosol]
   Genes: g.927.peg.575 or g.927.peg.64 or g.927.peg.1099 or g.927.peg.1667 or g.927.peg.821 or g.927.peg.120 or g.927.peg.1128 or g.927.peg.936 or g.927.peg.1134 or g.927.peg.570 or g.927.peg.262

33. Glycyl-L-glutamate transport via ABC system
   ATP [cytosol] + Glycyl-L-glutamate [extracellular] + Water [cytosol] → ADP [cytosol] + Glycyl-L-glutamate [cytosol] + proton [cytosol] + hydrogenphosphate [cytosol]
   Genes: g.927.peg.1099 or g.927.peg.64 or g.927.peg.575 or g.927.peg.120 or g.927.peg.821 or g.927.peg.1667 or g.927.peg.1128 or g.927.peg.936 or g.927.peg.1134 or g.927.peg.262 or g.927.peg.570

34. transport of Glycylleucine by the apical PEPT1 amino acid transporters across the brush border cells of the enterocytes of the intestine and renal cells
   Glycylleucine [extracellular] + proton [extracellular] → Glycylleucine [cytosol] + proton [cytosol]
   Genes: g.927.peg.1099 or g.927.peg.64 or g.927.peg.575 or g.927.peg.120 or g.927.peg.821 or g.927.peg.1667 or g.927.peg.936 or g.927.peg.1128 or g.927.peg.570 or g.927.peg.262 or g.927.peg.1134

35. hydrolysis of Glycylleucine in the small intestine for cellular uptake, EC 3.4.11.2
   Glycylleucine + Water ⇌ Glycine + L-leucine  (cytosol)
   Genes: g.927.peg.1118 or g.927.peg.502 or g.927.peg.1033 or g.927.peg.610 or g.927.peg.302

36. hydrolysis of Prolylglycine in the small intestine for cellular uptake, EC 3.4.13.18
   Glycylproline + Water ⇌ Glycine + L-proline  (cytosol)
   Genes: g.927.peg.1118 or g.927.peg.302 or g.927.peg.1033 or g.927.peg.610 or g.927.peg.502

37. glycine reversible transport via sodium symport
   Glycine [extracellular] + Sodium [extracellular] ⇌ Glycine [cytosol] + Sodium [cytosol]
   Genes: g.927.peg.1784

38. L-proline reversible transport via proton symport
   proton [extracellular] + L-proline [extracellular] ⇌ proton [cytosol] + L-proline [cytosol]

39. Glycyl-L-methionine transport via ABC system
   ATP [cytosol] + Glycyl-L-methionine [extracellular] + Water [cytosol] → ADP [cytosol] + Glycyl-L-methionine [cytosol] + proton [cytosol] + hydrogenphosphate [cytosol]
   Genes: g.927.peg.64 or g.927.peg.575 or g.927.peg.1099 or g.927.peg.1667 or g.927.peg.821 or g.927.peg.120 or g.927.peg.936 or g.927.peg.1128 or g.927.peg.1134 or g.927.peg.570 or g.927.peg.262

40. Glycyl-L-phenylalanine transport via ABC system
   ATP [cytosol] + Glycylphenylalanine [extracellular] + Water [cytosol] → ADP [cytosol] + Glycylphenylalanine [cytosol] + proton [cytosol] + hydrogenphosphate [cytosol]
   Genes: g.927.peg.1099 or g.927.peg.64 or g.927.peg.575 or g.927.peg.821 or g.927.peg.1667 or g.927.peg.120 or g.927.peg.1128 or g.927.peg.936 or g.927.peg.570 or g.927.peg.262 or g.927.peg.1134

41. Glycyl-L-proline transport via ABC system
   ATP [cytosol] + Glycylproline [extracellular] + Water [cytosol] → ADP [cytosol] + Glycylproline [cytosol] + proton [cytosol] + hydrogenphosphate [cytosol]
   Genes: g.927.peg.1099 or g.927.peg.64 or g.927.peg.575 or g.927.peg.120 or g.927.peg.821 or g.927.peg.1667 or g.927.peg.936 or g.927.peg.1128 or g.927.peg.262 or g.927.peg.570 or g.927.peg.1134

42. guanine transport in via proton symport
   Guanine [extracellular] + proton [extracellular] → Guanine [cytosol] + proton [cytosol]

43. H2O transport via diffusion
   Water [extracellular] ⇌ Water [cytosol]
   Genes: Unknown

44. Mercury (Hg+2) ABC transporter
   ATP [cytosol] + Water [cytosol] + Hg2+ [cytosol] → ADP [cytosol] + proton [cytosol] + Hg2+ [extracellular] + hydrogenphosphate [cytosol]
   Genes: g.927.peg.1493 or g.927.peg.1714 or g.927.peg.328

45. Hypoxanthine transport
   Hypoxanthine [extracellular] ⇌ Hypoxanthine [cytosol]
   Genes: g.927.peg.662

46. L-methionyl-L-alanine transport via ABC system
   ATP [cytosol] + Water [cytosol] + L-methionyl-L-alanine [extracellular] → ADP [cytosol] + proton [cytosol] + L-methionyl-L-alanine [cytosol] + hydrogenphosphate [cytosol]
   Genes: g.927.peg.64 or g.927.peg.575 or g.927.peg.1099 or g.927.peg.120 or g.927.peg.1667 or g.927.peg.821 or g.927.peg.936 or g.927.peg.1128 or g.927.peg.1134 or g.927.peg.262 or g.927.peg.570

47. L-methionine reversible transport via proton symport
   proton [extracellular] + L-methionine [extracellular] ⇌ proton [cytosol] + L-methionine [cytosol]

48. Nicotinic acid transport by proton symport reversible
   proton [cytosol] + Nicotinate [cytosol] ⇌ proton [extracellular] + Nicotinate [extracellular]

49. NH4tb, EC 3.2.1.18
   Ammonium [extracellular] ⇌ Ammonium [cytosol]

50. o2 transport (diffusion), EC 3.1.3.5
   O2 [extracellular] ⇌ O2 [cytosol]
   Genes: Unknown

51. Lead (Pb+2) ABC transporter
   ATP [cytosol] + Water [cytosol] + Lead [cytosol] → ADP [cytosol] + proton [cytosol] + Lead [extracellular] + hydrogenphosphate [cytosol]
   Genes: g.927.peg.328 or g.927.peg.1714 or g.927.peg.1493

52. putrescine transport in via proton symport
   proton [extracellular] + Putrescine [extracellular] → proton [cytosol] + Putrescine [cytosol]
   Genes: Unknown

53. Pyridoxamine transport via ECF transporter
   ATP [cytosol] + Water [cytosol] + Pyridoxamine [extracellular] → ADP [cytosol] + proton [cytosol] + hydrogenphosphate [cytosol] + Pyridoxamine [cytosol]

54. Pyridoxine transport via ECF transporter
   ATP [cytosol] + Water [cytosol] + Pyridoxine [extracellular] → ADP [cytosol] + proton [cytosol] + hydrogenphosphate [cytosol] + Pyridoxine [cytosol]

55. Pyridoxal transport via ECF transporter
   ATP [cytosol] + Water [cytosol] + Pyridoxal [extracellular] → ADP [cytosol] + proton [cytosol] + hydrogenphosphate [cytosol] + Pyridoxal [cytosol]

56. Ubiquinone-8 uptake via ABC transporter
   ATP [cytosol] + Water [cytosol] + Ubiquinone-8 [extracellular] → ADP [cytosol] + proton [cytosol] + hydrogenphosphate [cytosol] + Ubiquinone-8 [cytosol]

57. riboflavin transport in via proton symport reversible
   proton [extracellular] + Riboflavin [extracellular] ⇌ proton [cytosol] + Riboflavin [cytosol]
   Genes: g.927.peg.285

58. Siroheme transport via ABC system
   ATP [cytosol] + Water [cytosol] + Siroheme [extracellular] → ADP [cytosol] + proton [cytosol] + hydrogenphosphate [cytosol] + Siroheme [cytosol]

59. Thiamine transport in via proton  antiport
   proton [cytosol] + Thiamin [extracellular] ⇌ proton [extracellular] + Thiamin [cytosol]
   Genes: Unknown

60. Major Facilitator(MFS) TCDB:2.A.1.14.6
   Chloride [extracellular] ⇌ Chloride [cytosol]
   Genes: Unknown

61. potassium transport via uniport reversible (facilitated diffusion)
   potassium [extracellular] ⇌ potassium [cytosol]
   Genes: g.927.peg.1300

62. potassium proton antiporter irreversible
   proton [extracellular] + potassium [cytosol] → proton [cytosol] + potassium [extracellular]
   Genes: g.927.peg.831 or g.927.peg.110

Genes: g.927.peg.575, g.927.peg.64, g.927.peg.1099, g.927.peg.120, g.927.peg.1667, g.927.peg.821, g.927.peg.1128, g.927.peg.936, g.927.peg.1134, g.927.peg.570, g.927.peg.262, Unknown, g.927.peg.467, g.927.peg.1332, g.927.peg.226, g.927.peg.1290, g.927.peg.1047, g.927.peg.1118, g.927.peg.502, g.927.peg.1033, g.927.peg.610, g.927.peg.302, g.927.peg.1784, g.927.peg.1493, g.927.peg.1714, g.927.peg.328, g.927.peg.662, g.927.peg.1300, g.927.peg.831, g.927.peg.110, g.927.peg.285